Pathway: Two-component system - Listeria ivanovii WSLC3009
KEGG pathway liw02020
Organism: Listeria ivanovii WSLC3009 (Prokaryotes > Bacteria > Bacilli > Listeria)
Projected from a reference pathway through KEGG orthologs, so not all of it need apply to this organism.
Only part of this genome's gene assignments is listed here.
Class: Environmental Information Processing > Signal transduction

Interactions and regulation (reference wiring, genes placed by orthology)
- Orthophosphate is linked to AX25_12910 [phoR] (relation type not given).
- Potassium cation activates AX25_13910 [kdpD].
- AX25_13910 [kdpD] activates AX25_13905 [kdpE] by phosphorylation.
- AX25_13905 [kdpE] induces expression of AX25_13920 [kdpB].
- Bacitracin/Ramoplanin A2/Vancomycin is linked to AX25_05235 [liaS] (relation type not given).
- Oxygen is linked to AX25_10315 [resE] (relation type not given).
- AX25_00500 [agrC] activates AX25_00505 [agrA] by phosphorylation.

Genes
- AX25_10155: Malolactic enzyme [K00027; EC 1.1.1.38]
- AX25_14295: cytochrome D ubiquinol oxidase subunit I [K00425; EC 7.1.1.7]
- AX25_14290: cytochrome C nitrate reductase [K00426; EC 7.1.1.7]
- AX25_03465: chemotaxis protein CheR [K00575; EC 2.1.1.80]
- AX25_07360: 3-ketoacyl-CoA thiolase [K00626; EC 2.3.1.9]
- AX25_13920: potassium-transporting ATPase subunit B [K01547; EC 7.2.2.6]
- AX25_13095: UDP-N-acetylglucosamine 2-epimerase [K01791; EC 5.1.3.14]
- AX25_06730: glutamine synthetase [K01915; EC 6.3.1.2]
- AX25_12905: phosphate ABC transporter substrate-binding protein [K02040]
- AX25_10870: heme A synthase [K02259; EC 1.17.99.9]
- AX25_00265: chromosomal replication initiation protein [K02313]
- AX25_03475: flagellar motor protein MotA [K02556]
- AX25_05005: D-alanine--poly(phosphoribitol) ligase [K03367; EC 6.1.1.13]
- AX25_03510: chemotaxis protein CheA [K03407; EC 2.7.13.3]
- AX25_01690: serine protease [K04771; EC 3.4.21.107]
- AX25_09830: D-alanyl-D-alanine carboxypeptidase [K07260; EC 3.4.17.14]
- AX25_12910: ATPase [K07636; EC 2.7.13.3]
- AX25_13910: histidine kinase [K07646; EC 2.7.13.3]
- AX25_10315: histidine kinase [K07651; EC 2.7.13.3]
- AX25_01670: sensor histidine kinase [K07652; EC 2.7.13.3]
- AX25_13905: XRE family transcriptional regulator [K07667]
- AX25_12985: chemotaxis protein CheY [K07692]
- AX25_00500: ATPase [K07706; EC 2.7.13.3]
- AX25_00505: histidine kinase [K07707]
- AX25_10640: histidine kinase [K07718; EC 2.7.13.3]
- AX25_04230: antiporter [K07784]
- AX25_00490: regulator [K07813]
- AX25_11540: MFS transporter [K08177]
- AX25_04115: ABC transporter permease [K09813]
- AX25_12250: ABC transporter permease [K09813]
- AX25_04120: hemin ABC transporter ATP-binding protein [K09814; EC 7.6.2.-]
- AX25_12255: hemin ABC transporter ATP-binding protein [K09814; EC 7.6.2.-]
- AX25_05235: signal transduction histidine kinase [K11617; EC 2.7.13.3]
- AX25_05230: lia operon protein LiaF [K11622]
- AX25_09270: bacitracin ABC transporter ATP-binding protein [K11631]
- AX25_11230: bacitracin ABC transporter ATP-binding protein [K11631]
- AX25_09265: ABC transporter permease [K11632]
- AX25_11235: ABC transporter permease [K11632]
- AX25_04995: D-alanine--poly(phosphoribitol) ligase [K14188; EC 6.1.1.13]
- AX25_09010: lysyl-tRNA synthetase [K14205; EC 2.3.2.3]
- AX25_07130: ATPase [K18940; EC 2.7.13.3]
- AX25_09240: histidine kinase [K19081; EC 2.7.13.3]
- AX25_04805: protein tyrosine phosphatase [K25307; EC 3.1.3.48]
